test (arendma/Crekapp): Tyrosine metabolism
Organism: an organism or community that the file does not name
17 reactions and 9 genes.

reaction | equation | compartment | EC | gene rule | PMID
maleylacetoacetate isomerase, nucleus | 4-Maleylacetoacetate => 4-Fumarylacetoacetate | nucleus | 5.2.1.2 | A0A2K3D7Q5 | -
maleylacetoacetate isomerase | 4-Maleylacetoacetate => 4-Fumarylacetoacetate | cytosol | 5.2.1.2 | A0A2K3D7Q5 | -
fumarylacetoacetase (No1) | 4-Fumarylacetoacetate + H2O + 1.2889e-07 prot_A0A2K3CR34 => Acetoacetate + Fumarate + H+ | cytosol | - | A0A2K3CR34 | -
3-(4-Hydroxyphenyl)pyruvate keto-enol-isomerase (No1) | 3-(4-Hydroxyphenyl)pyruvate + 6.7751e-07 prot_A8IQJ2 => 2-Hydroxy-3-(4-hydroxyphenyl)propenoate | cytosol | - | A8IQJ2 | -
3-(4-Hydroxyphenyl)pyruvate keto-enol-isomerase (reversible) (No1) | 2-Hydroxy-3-(4-hydroxyphenyl)propenoate + 6.7751e-07 prot_A8IQJ2 => 3-(4-Hydroxyphenyl)pyruvate | cytosol | - | A8IQJ2 | -
p-hydroxyphenylpyruvate dioxygenase (arm) | 3-(4-Hydroxyphenyl)pyruvate + O2 => pmet_HPPD | cytosol | - | A0A2K3DET7 or Q70ZL8 | -
p-hydroxyphenylpyruvate dioxygenase (No1) | pmet_HPPD + 0.00015432 prot_A0A2K3DET7 => CO2 + Homogentisate | cytosol | - | A0A2K3DET7 | -
homogentisate 1,2-dioxygenase (No1) | Homogentisate + O2 + 4.32e-06 prot_A0A2K3E190 => 4-Maleylacetoacetate + H+ | cytosol | - | A0A2K3E190 | -
p-hydroxyphenylpyruvate dioxygenase (No2) | pmet_HPPD + 0.00015432 prot_Q70ZL8 => CO2 + Homogentisate | cytosol | - | Q70ZL8 | -
L-tyrosine:2-oxoglutarate aminotransferase (reversible) (arm) | 3-(4-Hydroxyphenyl)pyruvate + L-Glutamate => pmet_TAT_REV | cytosol | - | A8I263 or A8J129 or A0A2K3E3U1 | -
L-tyrosine:2-oxoglutarate aminotransferase (reversible) (No1) | 4.1459e-07 prot_A8I263 + pmet_TAT_REV => 2-Oxoglutarate + L-Tyrosine | cytosol | - | A8I263 | -
L-tyrosine:2-oxoglutarate aminotransferase (arm) | 2-Oxoglutarate + L-Tyrosine => pmet_TAT | cytosol | - | A8I263 or A8J129 or A0A2K3E3U1 | -
L-tyrosine:2-oxoglutarate aminotransferase (No1) | 1.2801e-06 prot_A8I263 + pmet_TAT => 3-(4-Hydroxyphenyl)pyruvate + L-Glutamate | cytosol | - | A8I263 | -
L-tyrosine:2-oxoglutarate aminotransferase (No2) | 1.2801e-06 prot_A8J129 + pmet_TAT => 3-(4-Hydroxyphenyl)pyruvate + L-Glutamate | cytosol | - | A8J129 | -
L-tyrosine:2-oxoglutarate aminotransferase (No3) | 1.2801e-06 prot_A0A2K3E3U1 + pmet_TAT => 3-(4-Hydroxyphenyl)pyruvate + L-Glutamate | cytosol | - | A0A2K3E3U1 | -
L-tyrosine:2-oxoglutarate aminotransferase (reversible) (No2) | 4.1459e-07 prot_A8J129 + pmet_TAT_REV => 2-Oxoglutarate + L-Tyrosine | cytosol | - | A8J129 | -
L-tyrosine:2-oxoglutarate aminotransferase (reversible) (No3) | 4.1459e-07 prot_A0A2K3E3U1 + pmet_TAT_REV => 2-Oxoglutarate + L-Tyrosine | cytosol | - | A0A2K3E3U1 | -